Organism: Mus musculus
Category: Metabolic

Summary:
A triglyceride (TG, triacylglycerol, TAG, or triacylglyceride) is an ester derived from glycerol and three fatty acids. Triglycerides are the main constituents of body fat in humans and other animals, as well as vegetable fat. They are also present in the blood to enable the bidirectional transference of adipose fat and blood glucose from the liver, and are a major component of human skin oils (Wikipedia). De novo biosynthesis of triglycerides is also known as the phosphatidic acid pathway, and it is mainly associated with the liver and adipose tissue. All membrane-localized enzymes are coloured dark green in the image. First, dihydroxyacetone phosphate (or glycerone phosphate) from glycolysis is used by the cytosolic enzyme glycerol-3-phosphate dehydrogenase [NAD(+)] to synthesize sn-glycerol 3-phosphate. Second, the mitochondrial outer membrane enzyme glycerol-3-phosphate acyltransferase esterifies an acyl-group to the sn-1 position of sn-glycerol 3-phosphate to form 1-acyl-sn-glycerol 3-phosphate (lysophosphatidic acid or LPA). The next three steps are localized to the endoplasmic reticulum membrane. The enzyme 1-acyl-sn-glycerol-3-phosphate acyltransferase converts LPA into phosphatidic acid (1,2-diacyl-sn-glycerol 3-phosphate) by esterifying an acyl-group to the sn-2 position of the glycerol backbone. Next, magnesium-dependent phosphatidate phosphatase catalyzes the conversion of phosphatidic acid into diacylglycerol. Last, the enzyme diacylglycerol O-acyltransferase synthesizes triacylglycerol from diacylglycerol and a fatty acyl-CoA.

Reactions and transport:
1. NADH + Dihydroxyacetone phosphate + Hydrogen Ion => NAD + Glycerol 3-phosphate; enzyme: Glycerol-3-phosphate dehydrogenase [NAD(+)], cytoplasmic (Gpd1)
2. Nonadecanoyl-CoA + Glycerol 3-phosphate => Coenzyme A + LPA(19:0/0:0); enzyme: Glycerol-3-phosphate acyltransferase 1, mitochondrial (Gpam)
3. Transport: LPA(19:0/0:0) [Mitochondrial Outer Membrane] => LPA(19:0/0:0) [Endoplasmic Reticulum Membrane]
4. Anteisoheneicosanoyl-CoA + LPA(19:0/0:0) => Coenzyme A + PA(19:0/a-21:0); enzyme: 1-acyl-sn-glycerol-3-phosphate acyltransferase beta (Agpat2)
5. Water + PA(19:0/a-21:0) => DG(19:0/a-21:0/0:0) + Phosphate; enzyme: Phosphatidate phosphatase LPIN1 (Lpin1)
6. DG(19:0/a-21:0/0:0) + Isoeicosanoyl-CoA => Coenzyme A + TG(19:0/a-21:0/i-20:0); enzyme: Diacylglycerol O-acyltransferase 1 (Dgat1)

Linked pathways:
Glycolysis via Dihydroxyacetone phosphate

Proteins:
Diacylglycerol O-acyltransferase 1 (Dgat1, Q9Z2A7); Glycerol-3-phosphate acyltransferase 1, mitochondrial (Gpam, Q61586); Phosphatidate phosphatase LPIN1 (Lpin1, Q91ZP3); 1-acyl-sn-glycerol-3-phosphate acyltransferase beta (Agpat2, Q8K3K7); Glycerol-3-phosphate dehydrogenase [NAD(+)], cytoplasmic (Gpd1, P13707)

Metabolites:
Anteisoheneicosanoyl-CoA; Coenzyme A; DG(19:0/a-21:0/0:0); Dihydroxyacetone phosphate; Glycerol 3-phosphate; Hydrogen Ion; Isoeicosanoyl-CoA; LPA(19:0/0:0); NAD; NADH; Nonadecanoyl-CoA; PA(19:0/a-21:0); Phosphate; TG(19:0/a-21:0/i-20:0); Water

Pathway: De Novo Triacylglycerol Biosynthesis TG(19:0/a-21:0/i-20:0) (SMP0101680, PW102720)